Beta oxidation of phytanic acid (peroxisomal) in Homo sapiens
Subsystem of blankName (saracardoso/Metabolic_Models), a genome-scale metabolic model of Homo sapiens. It holds 21 reactions and 24 genes.

- AMP + phytanoyl-CoA + PPi ⇌ ATP + CoA + phytanic acid in the cytosol. MAR03480 (EC 6.2.1.24), encoded by SLC27A2. PMID 11356164, 11356164. KEGG R03631; MetaNetX MNXR103785, MNXR108311.
- AMP + phytanoyl-CoA + PPi ⇌ ATP + CoA + phytanic acid in the peroxisome. MAR03482 (EC 6.2.1.24), encoded by SLC27A2. PMID 11356164, 11356164, 10198260. KEGG R03631; MetaNetX MNXR108311.
- AKG + O2 + phytanoyl-CoA → 2-hydroxyphytanoyl-CoA + CO2 + succinate in the peroxisome. MAR03484 (EC 1.14.11.18), encoded by PHYH. PMID 8954107, 8954107, 16186124, 11555634. KEGG R05722; MetaNetX MNXR109782.
- 2-hydroxyphytanoyl-CoA → 2(S)-pristanal + formyl-CoA in the peroxisome. MAR03486 (EC 4.1.-.-), encoded by HACL1 or KRTAP11-1. PMID 10468558, 10468558, 9166898. MetaNetX MNXR118525.
- 2(S)-pristanal + H2O + NAD+ → (2R,6S,10S)-pristanate + 2 H+ + NADH in the peroxisome. MAR03488 (EC 1.14.11.18), encoded by PHYH. PMID 9662422, 9662422, 11356164, 11356164. MetaNetX MNXR95747.
- (2R,6S,10S)-pristanate + ATP + CoA ⇌ (2S)-pristanoyl-CoA + AMP + PPi in the peroxisome. MAR03489 (EC 6.2.1.3), encoded by ACSL4 or ACSBG1 or ACOT2 or ACSL3 or ACSBG2 or SLC27A2 or ACSL1 or ACSL6 or ACOT4 or ACSL5 or MEIKIN. PMID 11356164, 11356164.
- (2R)-pristanoyl-CoA ⇌ (2S)-pristanoyl-CoA in the peroxisome. MAR03491 (EC 5.1.99.4), encoded by AMACR. PMID 11060344, 11060359, 7649182. Rhea 40450, 40447; MetaNetX MNXR124916.
- (2S)-pristanoyl-CoA + O2 → H2O2 + trans-2,3-dehydropristanoyl-CoA in the peroxisome. MAR03498 (EC 1.3.3.6), encoded by ACOX3 or ACOX1. PMID 11356164, 9271077, 11356164, 8387517, 8943006, 15599942. MetaNetX MNXR124340.
- H2O + trans-2,3-dehydropristanoyl-CoA → 3-hydroxypristanoyl-CoA in the peroxisome. MAR03501 (EC 4.2.1.17), encoded by HADHA and EHHADH and ECI1 and ECI2. PMID 11060359, 16385454, 8902629, 9089413. MetaNetX MNXR124341.
- 3-hydroxypristanoyl-CoA + NAD+ → 3-ketopristanoyl-CoA + H+ + NADH in the peroxisome. MAR03503 (EC 1.1.1.35, 1.1.1.211), encoded by ACAA1 and EHHADH and HSD17B4. PMID 11060359, 16385454, 8902629, 9089413.
- 3-ketopristanoyl-CoA + CoA → 4,8,12-trimethyltridecanoyl-CoA + propanoyl-CoA in the peroxisome. MAR03505 (EC 2.3.1.154), encoded by ACAA1 and MYO5B. PMID 10706581, 16685654. KEGG R05330; MetaNetX MNXR109488.
- 4,8,12-trimethyltridecanoyl-CoA + O2 → (4R,8R,12R)-trimethyl-(2E)-tridecenoyl-CoA + H2O2 in the peroxisome. MAR03506 (EC 1.3.3.6), encoded by ACOX3 or ACOX1. PMID 11356164, 9271077, 11356164, 9271077, 9469587.
- (4R,8R,12R)-trimethyl-(2E)-tridecenoyl-CoA + H2O → 3(R)-hydroxy-(4R,8R,12R)-trimethyl-tridecanoyl-CoA in the peroxisome. MAR03508 (EC 4.2.1.17), encoded by HADHA and EHHADH and ECI1 and ECI2. PMID 11060359, 11060359.
- 3(R)-hydroxy-(4R,8R,12R)-trimethyl-tridecanoyl-CoA + NAD+ → 3-oxo-(4R,8R,12R)-trimethyl-tridecanoyl-CoA + H+ + NADH in the peroxisome. MAR03509 (EC 1.1.1.35, 1.1.1.211), encoded by ACAA1 and EHHADH and HSD17B4. PMID 11060359, 11060359.
- 3-oxo-(4R,8R,12R)-trimethyl-tridecanoyl-CoA + CoA → (2R,6R,10R)-trimethyl-hendecanoyl-CoA + acetyl-CoA in the peroxisome. MAR03510 (EC 2.3.1.16), encoded by ACAA1 and MYO5B. PMID 11060359, 11060359.
- (2R,6R,10R)-trimethyl-hendecanoyl-CoA → (2S,6R,10R)-trimethyl-hendecanoyl-CoA in the peroxisome. MAR03511 (EC 5.1.99.4), encoded by AMACR. PMID 11060359, 11060359.
- (2S,6R,10R)-trimethyl-hendecanoyl-CoA + O2 → (2S,6R,10R)-trimethyl-(2E)-hendecenoyl-CoA + H2O2 in the peroxisome. MAR03512 (EC 1.3.3.6), encoded by ACOX3 or ACOX1. PMID 11356164, 9271077, 11356164, 9271077.
- (2S,6R,10R)-trimethyl-(2E)-hendecenoyl-CoA + H2O → 3(R)-hydroxy-(2S,6R,10)-trimethyl-hendecanoyl-CoA in the peroxisome. MAR03513 (EC 4.2.1.17), encoded by HADHA and EHHADH and ECI1 and ECI2. PMID 11060359, 11060359.
- 3(R)-hydroxy-(2S,6R,10)-trimethyl-hendecanoyl-CoA + NAD+ → 3-oxo-(2S,6R,10R)-trimethyl-hendecanoyl-CoA + H+ + NADH in the peroxisome. MAR03514 (EC 1.1.1.35, 1.1.1.211), encoded by ACAA1 and EHHADH and HSD17B4. PMID 11060359, 11060359.
- 3-oxo-(2S,6R,10R)-trimethyl-hendecanoyl-CoA + CoA → 4(R),8-dimethyl-nonanoyl-CoA + propanoyl-CoA in the peroxisome. MAR03515 (EC 2.3.1.154), encoded by ACAA1 and MYO5B. PMID 11060359, 11060359.
- (2R)-pristanoyl-CoA + AMP + PPi ⇌ ATP + CoA + pristanic acid in the peroxisome. MAR03493 (EC 6.2.1.-), encoded by SLC27A2. PMID 11356164, 11356164, 10198260. MetaNetX MNXR103786, MNXR123753.

Genes: SLC27A2, PHYH, HACL1, KRTAP11-1, ACSL4, ACSBG1, ACOT2, ACSL3, ACSBG2, ACSL1, ACSL6, ACOT4, ACSL5, MEIKIN, AMACR, ACOX3, ACOX1, HADHA, EHHADH, ECI1, ECI2, ACAA1, HSD17B4, MYO5B